One subsystem of newmethylococcus_new (xinlia/BuildGEM), a genome-scale metabolic model of an organism or community that the file does not name: 18 reactions and 16 genes.

reaction | equation | compartment | EC | gene rule | PMID
N-(5-Phospho-beta-D-ribosyl)anthranilate ketol-isomerase | N-(5-Phospho-D-ribosyl)anthranilate ⇌ 1-(2-Carboxyphenylamino)-1-deoxy-D-ribulose 5-phosphate | cytoplasm | 5.3.1.24 | MCA2496 | -
1-(2-Carboxyphenylamino)-1-deoxy-D-ribulose-5-phosphate carboxy-lyase(cyclizing) | 1-(2-Carboxyphenylamino)-1-deoxy-D-ribulose 5-phosphate ⇌ H2O + CO2 + Indole-3-glycerol phosphate | cytoplasm | 4.1.1.48 | MCA2587 | -
(1S,2R)-1-C-(indol-3-yl)glycerol 3-phosphate D-glyceraldehyde-3-phosphate-lyase | Indole-3-glycerol phosphate ⇌ Glyceraldehyde 3-phosphate + Indole | cytoplasm | 4.2.1.20 | MCA2494 | -
L-serine hydro-lyase (adding indole; L-tryptophan-forming) | Serine + Indole → H2O + Tryptophan | cytoplasm | 4.2.1.20 | MCA2494 and MCA2495 | -
Shikimate:NADP+ 3-oxidoreductase | NADP+ + Shikimic acid ⇌ Hydron + Reduced nicotinamide adenine dinucleotide phosphate + 3-Dehydroshikimate | cytoplasm | 1.1.1.25 | MCA2794 | -
Prephenate:NAD+ oxidoreductase(decarboxylating) | NAD+ + Prephenic acid ⇌ Hydron + CO2 + Reduced nicotinamide adenine dinucleotide + p-Hydroxyphenylpyruvic acid | cytoplasm | 1.3.1.12 | MCA1416 | -
3-Dehydroquinate hydro-lyase | Porphobilinogen ⇌ H2O + 3-Dehydroshikimate | cytoplasm | 4.2.1.10 | MCA1044 | -
ATP:shikimate 3-phosphotransferase | ATP + Shikimic acid → Adenosine 5'-diphosphate + Shikimate 5-phosphate | cytoplasm | 2.7.1.71 | MCA0330 | -
Phosphoenolpyruvate:3-phosphoshikimate 5-O-(1-carboxyvinyl)-transferase | Phosphoenolpyruvate + Shikimate 5-phosphate ⇌ Phosphoric acid + O5-(1-Carboxyvinyl)-3-phosphoshikimate | cytoplasm | 2.5.1.19 | MCA1415 | -
2-Dehydro-3-deoxy-D-arabino-heptonate 7-phosphate phosphate-lyase (cyclyzing) | 3-Deoxy-D-arabino-heptulosonic acid 7-phosphate ⇌ Phosphoric acid + Porphobilinogen | cytoplasm | 4.2.3.4 | MCA0331 | -
Phosphoenolpyruvate:D-erythrose-4-phosphate C-(1-carboxyvinyl)transferase (phosphate hydrolysing, 2-carboxy-2-oxoethyl-forming) | H2O + D-Erythrose 4-phosphate + Phosphoenolpyruvate ⇌ Phosphoric acid + 3-Deoxy-D-arabino-heptulosonic acid 7-phosphate | cytoplasm | 2.5.1.54 | MCA1076 | -
5-O-(1-Carboxyvinyl)-3-phosphoshikimate phosphate-lyase (chorismate-forming) | O5-(1-Carboxyvinyl)-3-phosphoshikimate ⇌ Phosphoric acid + Chorismate | cytoplasm | 4.2.3.5 | MCA0702 | -
Chorismate pyruvatemutase | Chorismate ⇌ Prephenic acid | cytoplasm | 5.4.99.5 | MCA1418 | -
prephenate hydro-lyase (decarboxylating; phenylpyruvate-forming) | Prephenic acid ⇌ H2O + CO2 + 2-Oxo-3-phenylpropanoate | cytoplasm | 4.2.1.51 | MCA1418 | -
Chorismate pyruvate-lyase (amino-accepting) | L-Glutamine + Chorismate → L-Glutamic acid + pyruvic acid + 2-Aminobenzoate | cytoplasm | 4.1.3.27 | MCA2584 and MCA2585 | -
N-(5-Phospho-D-ribosyl)anthranilate:pyrophosphate phosphoribosyl-transferase | Diphosphoric acid + N-(5-Phospho-D-ribosyl)anthranilate ⇌ 5-Phosphoribosyl 1-pyrophosphate + 2-Aminobenzoate | cytoplasm | 2.4.2.18 | MCA2586 | -
chorismate pyruvate-lyase (amino-accepting; anthranilate-forming) | Ammonia + Chorismate → H2O + pyruvic acid + 2-Aminobenzoate | cytoplasm | 4.1.3.27 | MCA2584 and MCA2585 | -
L-arogenate hydro-lyase (decarboxylating; L-phenylalanine-forming) | Pretyrosine → H2O + CO2 + L-Phenylalanine | cytoplasm | 4.2.1.51 | MCA1418 | -

Genes: MCA2496, MCA2587, MCA1415, MCA1044, MCA0331, MCA2794, MCA0330, MCA2494, MCA1076, MCA1416, MCA1418, MCA0702, MCA2586, MCA2584, MCA2585, MCA2495

Subsystem: Phenylalanine, tyrosine and tryptophan biosynthesis